Lightreactions in an organism or community that the file does not name (part 2 of 19)
Subsystem of Model Exported from COBRA Toolbox (emilpaulitz/PCM), a genome-scale metabolic model of an organism or community that the file does not name. It holds 502 reactions and 93 genes.

reaction | equation | compartment | EC | gene rule | PMID
ferredoxin---quinone oxidoreductase (H+-translocating); NDH-1L complex; 7.1.1.10 | 6 H+, proton [chloroplast] + 2 Reduced ferredoxin [chloroplast] + Plastoquinone-9 [chloroplast] + 596.449 prot_G01666 [chloroplast] → 4 H+, proton [thylakoidLumen] + 2 Oxidized ferredoxin [chloroplast] + Plastoquinol-9 [chloroplast] | several | 7.1.1.- | ATTul_0_CG11000 | -
photosystem I | Oxidized ferredoxin + Photon + Reduced plastocyanin + 0.00905254 prot_G00078 + 0.0144818 prot_G00204 + 0.0133527 prot_G00294 + 0.00779213 prot_G00305 + 0.0101651 prot_G00310 + 0.0110078 prot_G00610 + 0.00904034 prot_G00884 + 0.00888745 prot_G00994 + 0.0137037 prot_G01108 + 0.0110085 prot_G01206 + 0.0496691 prot_G01584 + 0.0500043 prot_G01664 + 0.00296727 prot_P56768 + 0.00359532 prot_P56769 + 0.00648722 prot_P62090 → Reduced ferredoxin + Oxidized plastocyanin | chloroplast | 1.97.1.12 | ATTul_0_CG10210 and ATTul_0_CG10380 and ATTul_0_1G12090 and ATTul_0_1G17210 and ATTul_0_1G37170 and ATTul_0_1G38110 and ATTul_0_1G51040 and ATTul_0_2G45570 and ATTul_0_3G25220 and ATTul_0_4G20280 and ATTul_0_4G36330 and ATTul_0_5G62220 and AtCg00510 and AtCg00630 and AtCg01060 | -
Ferredoxin:NADP+ oxidoreductase | NADP+ + H+, proton + 2 Reduced ferredoxin + 0.0159694 prot_G00287 + 0.0156551 prot_G01350 → NADPH + 2 Oxidized ferredoxin | chloroplast | 1.18.1.2 | ATTul_0_1G28600 and ATTul_0_5G64470 | -
photosystem I | Oxidized ferredoxin + Photon + Reduced plastocyanin + 0.00905254 prot_G00078 + 0.0144818 prot_G00204 + 0.0133527 prot_G00294 + 0.00779213 prot_G00305 + 0.0101651 prot_G00310 + 0.0110078 prot_G00610 + 0.00904034 prot_G00884 + 0.00888745 prot_G00994 + 0.0137037 prot_G01108 + 0.0110085 prot_G01206 + 0.0496691 prot_G01569 + 0.0500043 prot_G01661 + 0.00296727 prot_P56768 + 0.00359532 prot_P56769 + 0.00648722 prot_P62090 → Reduced ferredoxin + Oxidized plastocyanin | chloroplast | 1.97.1.12 | ATTul_0_CG10200 and ATTul_0_CG10390 and ATTul_0_1G12090 and ATTul_0_1G17210 and ATTul_0_1G37170 and ATTul_0_1G38110 and ATTul_0_1G51040 and ATTul_0_2G45570 and ATTul_0_3G25220 and ATTul_0_4G20280 and ATTul_0_4G36330 and ATTul_0_5G62220 and AtCg00510 and AtCg00630 and AtCg01060 | -
Plastoquinol:oxidized-plastocyanin oxidoreductase | 2 H+, proton [chloroplast] + 2 Oxidized plastocyanin [chloroplast] + Plastoquinol-9 [chloroplast] + 0.639105 prot_G01136 [chloroplast] → 4 H+, proton [thylakoidLumen] + 2 Reduced plastocyanin [chloroplast] + Plastoquinone-9 [chloroplast] | several | 7.1.1.6 | ATTul_0_4G13680 | -
photosystem I | Oxidized ferredoxin + Photon + Reduced plastocyanin + 0.00905254 prot_G00078 + 0.0144818 prot_G00204 + 0.0133527 prot_G00294 + 0.00779213 prot_G00305 + 0.0101651 prot_G00310 + 0.0110078 prot_G00610 + 0.00904034 prot_G00884 + 0.00888745 prot_G00994 + 0.0137037 prot_G01108 + 0.0110085 prot_G01206 + 0.0500043 prot_G01575 + 0.0490568 prot_G01651 + 0.00296727 prot_P56768 + 0.00359532 prot_P56769 + 0.00648722 prot_P62090 → Reduced ferredoxin + Oxidized plastocyanin | chloroplast | 1.97.1.12 | ATTul_0_CG10280 and ATTul_0_CG10290 and ATTul_0_1G12090 and ATTul_0_1G17210 and ATTul_0_1G37170 and ATTul_0_1G38110 and ATTul_0_1G51040 and ATTul_0_2G45570 and ATTul_0_3G25220 and ATTul_0_4G20280 and ATTul_0_4G36330 and ATTul_0_5G62220 and AtCg00510 and AtCg00630 and AtCg01060 | -
photosystem I | Oxidized ferredoxin + Photon + Reduced plastocyanin + 0.00905254 prot_G00078 + 0.0144818 prot_G00204 + 0.0133527 prot_G00294 + 0.00779213 prot_G00305 + 0.0101651 prot_G00310 + 0.0110078 prot_G00610 + 0.00904034 prot_G00884 + 0.00888745 prot_G00994 + 0.0137037 prot_G01108 + 0.0110085 prot_G01206 + 0.0490568 prot_G01651 + 0.0500043 prot_G01664 + 0.00296727 prot_P56768 + 0.00359532 prot_P56769 + 0.00648722 prot_P62090 → Reduced ferredoxin + Oxidized plastocyanin | chloroplast | 1.97.1.12 | ATTul_0_CG10210 and ATTul_0_CG10280 and ATTul_0_1G12090 and ATTul_0_1G17210 and ATTul_0_1G37170 and ATTul_0_1G38110 and ATTul_0_1G51040 and ATTul_0_2G45570 and ATTul_0_3G25220 and ATTul_0_4G20280 and ATTul_0_4G36330 and ATTul_0_5G62220 and AtCg00510 and AtCg00630 and AtCg01060 | -
photosystem I | Oxidized ferredoxin + Photon + Reduced plastocyanin + 0.00905254 prot_G00078 + 0.0144818 prot_G00204 + 0.0133527 prot_G00294 + 0.00779213 prot_G00305 + 0.0101651 prot_G00310 + 0.0110078 prot_G00610 + 0.00904034 prot_G00884 + 0.00888745 prot_G00994 + 0.0137037 prot_G01108 + 0.0110085 prot_G01206 + 0.0496691 prot_G01569 + 0.0500043 prot_G01575 + 0.00296727 prot_P56768 + 0.00359532 prot_P56769 + 0.00648722 prot_P62090 → Reduced ferredoxin + Oxidized plastocyanin | chloroplast | 1.97.1.12 | ATTul_0_CG10200 and ATTul_0_CG10290 and ATTul_0_1G12090 and ATTul_0_1G17210 and ATTul_0_1G37170 and ATTul_0_1G38110 and ATTul_0_1G51040 and ATTul_0_2G45570 and ATTul_0_3G25220 and ATTul_0_4G20280 and ATTul_0_4G36330 and ATTul_0_5G62220 and AtCg00510 and AtCg00630 and AtCg01060 | -
photosystem I | Oxidized ferredoxin + Photon + Reduced plastocyanin + 0.00905254 prot_G00078 + 0.0144818 prot_G00204 + 0.0133527 prot_G00294 + 0.00779213 prot_G00305 + 0.0101651 prot_G00310 + 0.0110078 prot_G00610 + 0.00904034 prot_G00884 + 0.00888745 prot_G00994 + 0.0137037 prot_G01108 + 0.0110085 prot_G01206 + 0.0496691 prot_G01569 + 0.0500043 prot_G01664 + 0.00296727 prot_P56768 + 0.00359532 prot_P56769 + 0.00648722 prot_P62090 → Reduced ferredoxin + Oxidized plastocyanin | chloroplast | 1.97.1.12 | ATTul_0_CG10200 and ATTul_0_CG10210 and ATTul_0_1G12090 and ATTul_0_1G17210 and ATTul_0_1G37170 and ATTul_0_1G38110 and ATTul_0_1G51040 and ATTul_0_2G45570 and ATTul_0_3G25220 and ATTul_0_4G20280 and ATTul_0_4G36330 and ATTul_0_5G62220 and AtCg00510 and AtCg00630 and AtCg01060 | -
photosystem I | Oxidized ferredoxin + Photon + Reduced plastocyanin + 0.00908125 prot_G00066 + 0.00905254 prot_G00078 + 0.0144818 prot_G00204 + 0.00779213 prot_G00305 + 0.0101651 prot_G00310 + 0.00900086 prot_G00524 + 0.0110078 prot_G00610 + 0.01352 prot_G01106 + 0.0137037 prot_G01108 + 0.0110085 prot_G01206 + 0.0496691 prot_G01584 + 0.0500043 prot_G01661 + 0.00296727 prot_P56768 + 0.00359532 prot_P56769 + 0.00648722 prot_P62090 → Reduced ferredoxin + Oxidized plastocyanin | chloroplast | 1.97.1.12 | ATTul_0_CG10380 and ATTul_0_CG10390 and ATTul_0_1G17210 and ATTul_0_1G37170 and ATTul_0_1G38110 and ATTul_0_1G47880 and ATTul_0_1G51040 and ATTul_0_2G20230 and ATTul_0_2G45570 and ATTul_0_4G13170 and ATTul_0_4G20280 and ATTul_0_5G62220 and AtCg00510 and AtCg00630 and AtCg01060 | -
photosystem I | Oxidized ferredoxin + Photon + Reduced plastocyanin + 0.00908125 prot_G00066 + 0.00905254 prot_G00078 + 0.0144818 prot_G00204 + 0.00779213 prot_G00305 + 0.0101651 prot_G00310 + 0.00900086 prot_G00524 + 0.0110078 prot_G00610 + 0.01352 prot_G01106 + 0.0137037 prot_G01108 + 0.0110085 prot_G01206 + 0.0500043 prot_G01575 + 0.0496691 prot_G01584 + 0.00296727 prot_P56768 + 0.00359532 prot_P56769 + 0.00648722 prot_P62090 → Reduced ferredoxin + Oxidized plastocyanin | chloroplast | 1.97.1.12 | ATTul_0_CG10290 and ATTul_0_CG10380 and ATTul_0_1G17210 and ATTul_0_1G37170 and ATTul_0_1G38110 and ATTul_0_1G47880 and ATTul_0_1G51040 and ATTul_0_2G20230 and ATTul_0_2G45570 and ATTul_0_4G13170 and ATTul_0_4G20280 and ATTul_0_5G62220 and AtCg00510 and AtCg00630 and AtCg01060 | -
photosystem I | Oxidized ferredoxin + Photon + Reduced plastocyanin + 0.00908125 prot_G00066 + 0.00905254 prot_G00078 + 0.0144818 prot_G00204 + 0.00779213 prot_G00305 + 0.0101651 prot_G00310 + 0.00900086 prot_G00524 + 0.0110078 prot_G00610 + 0.01352 prot_G01106 + 0.0137037 prot_G01108 + 0.0110085 prot_G01206 + 0.0490568 prot_G01651 + 0.0500043 prot_G01661 + 0.00296727 prot_P56768 + 0.00359532 prot_P56769 + 0.00648722 prot_P62090 → Reduced ferredoxin + Oxidized plastocyanin | chloroplast | 1.97.1.12 | ATTul_0_CG10280 and ATTul_0_CG10390 and ATTul_0_1G17210 and ATTul_0_1G37170 and ATTul_0_1G38110 and ATTul_0_1G47880 and ATTul_0_1G51040 and ATTul_0_2G20230 and ATTul_0_2G45570 and ATTul_0_4G13170 and ATTul_0_4G20280 and ATTul_0_5G62220 and AtCg00510 and AtCg00630 and AtCg01060 | -
photosystem I | Oxidized ferredoxin + Photon + Reduced plastocyanin + 0.00908125 prot_G00066 + 0.00905254 prot_G00078 + 0.0144818 prot_G00204 + 0.00779213 prot_G00305 + 0.0101651 prot_G00310 + 0.00900086 prot_G00524 + 0.0110078 prot_G00610 + 0.01352 prot_G01106 + 0.0137037 prot_G01108 + 0.0110085 prot_G01206 + 0.0496691 prot_G01584 + 0.0500043 prot_G01664 + 0.00296727 prot_P56768 + 0.00359532 prot_P56769 + 0.00648722 prot_P62090 → Reduced ferredoxin + Oxidized plastocyanin | chloroplast | 1.97.1.12 | ATTul_0_CG10210 and ATTul_0_CG10380 and ATTul_0_1G17210 and ATTul_0_1G37170 and ATTul_0_1G38110 and ATTul_0_1G47880 and ATTul_0_1G51040 and ATTul_0_2G20230 and ATTul_0_2G45570 and ATTul_0_4G13170 and ATTul_0_4G20280 and ATTul_0_5G62220 and AtCg00510 and AtCg00630 and AtCg01060 | -
photosystem I | Oxidized ferredoxin + Photon + Reduced plastocyanin + 0.00905254 prot_G00078 + 0.0144818 prot_G00204 + 0.00779213 prot_G00305 + 0.0101651 prot_G00310 + 0.0110078 prot_G00610 + 0.00904034 prot_G00884 + 0.00888745 prot_G00994 + 0.01352 prot_G01106 + 0.0137037 prot_G01108 + 0.0110085 prot_G01206 + 0.0496691 prot_G01569 + 0.0500043 prot_G01661 + 0.00296727 prot_P56768 + 0.00359532 prot_P56769 + 0.00648722 prot_P62090 → Reduced ferredoxin + Oxidized plastocyanin | chloroplast | 1.97.1.12 | ATTul_0_CG10200 and ATTul_0_CG10390 and ATTul_0_1G17210 and ATTul_0_1G37170 and ATTul_0_1G38110 and ATTul_0_1G51040 and ATTul_0_2G45570 and ATTul_0_3G25220 and ATTul_0_4G13170 and ATTul_0_4G20280 and ATTul_0_4G36330 and ATTul_0_5G62220 and AtCg00510 and AtCg00630 and AtCg01060 | -
photosystem I | Oxidized ferredoxin + Photon + Reduced plastocyanin + 0.00908125 prot_G00066 + 0.00905254 prot_G00078 + 0.0144818 prot_G00204 + 0.00779213 prot_G00305 + 0.0101651 prot_G00310 + 0.00900086 prot_G00524 + 0.0110078 prot_G00610 + 0.01352 prot_G01106 + 0.0137037 prot_G01108 + 0.0110085 prot_G01206 + 0.0496691 prot_G01569 + 0.0500043 prot_G01661 + 0.00296727 prot_P56768 + 0.00359532 prot_P56769 + 0.00648722 prot_P62090 → Reduced ferredoxin + Oxidized plastocyanin | chloroplast | 1.97.1.12 | ATTul_0_CG10200 and ATTul_0_CG10390 and ATTul_0_1G17210 and ATTul_0_1G37170 and ATTul_0_1G38110 and ATTul_0_1G47880 and ATTul_0_1G51040 and ATTul_0_2G20230 and ATTul_0_2G45570 and ATTul_0_4G13170 and ATTul_0_4G20280 and ATTul_0_5G62220 and AtCg00510 and AtCg00630 and AtCg01060 | -
photosystem I | Oxidized ferredoxin + Photon + Reduced plastocyanin + 0.00908125 prot_G00066 + 0.00905254 prot_G00078 + 0.0144818 prot_G00204 + 0.00779213 prot_G00305 + 0.0101651 prot_G00310 + 0.00900086 prot_G00524 + 0.0110078 prot_G00610 + 0.01352 prot_G01106 + 0.0137037 prot_G01108 + 0.0110085 prot_G01206 + 0.0500043 prot_G01575 + 0.0490568 prot_G01651 + 0.00296727 prot_P56768 + 0.00359532 prot_P56769 + 0.00648722 prot_P62090 → Reduced ferredoxin + Oxidized plastocyanin | chloroplast | 1.97.1.12 | ATTul_0_CG10280 and ATTul_0_CG10290 and ATTul_0_1G17210 and ATTul_0_1G37170 and ATTul_0_1G38110 and ATTul_0_1G47880 and ATTul_0_1G51040 and ATTul_0_2G20230 and ATTul_0_2G45570 and ATTul_0_4G13170 and ATTul_0_4G20280 and ATTul_0_5G62220 and AtCg00510 and AtCg00630 and AtCg01060 | -
photosystem I | Oxidized ferredoxin + Photon + Reduced plastocyanin + 0.00908125 prot_G00066 + 0.00905254 prot_G00078 + 0.0144818 prot_G00204 + 0.00779213 prot_G00305 + 0.0101651 prot_G00310 + 0.00900086 prot_G00524 + 0.0110078 prot_G00610 + 0.01352 prot_G01106 + 0.0137037 prot_G01108 + 0.0110085 prot_G01206 + 0.0490568 prot_G01651 + 0.0500043 prot_G01664 + 0.00296727 prot_P56768 + 0.00359532 prot_P56769 + 0.00648722 prot_P62090 → Reduced ferredoxin + Oxidized plastocyanin | chloroplast | 1.97.1.12 | ATTul_0_CG10210 and ATTul_0_CG10280 and ATTul_0_1G17210 and ATTul_0_1G37170 and ATTul_0_1G38110 and ATTul_0_1G47880 and ATTul_0_1G51040 and ATTul_0_2G20230 and ATTul_0_2G45570 and ATTul_0_4G13170 and ATTul_0_4G20280 and ATTul_0_5G62220 and AtCg00510 and AtCg00630 and AtCg01060 | -
photosystem I | Oxidized ferredoxin + Photon + Reduced plastocyanin + 0.00908125 prot_G00066 + 0.00905254 prot_G00078 + 0.0144818 prot_G00204 + 0.00779213 prot_G00305 + 0.0101651 prot_G00310 + 0.00900086 prot_G00524 + 0.0110078 prot_G00610 + 0.01352 prot_G01106 + 0.0137037 prot_G01108 + 0.0110085 prot_G01206 + 0.0496691 prot_G01569 + 0.0500043 prot_G01575 + 0.00296727 prot_P56768 + 0.00359532 prot_P56769 + 0.00648722 prot_P62090 → Reduced ferredoxin + Oxidized plastocyanin | chloroplast | 1.97.1.12 | ATTul_0_CG10200 and ATTul_0_CG10290 and ATTul_0_1G17210 and ATTul_0_1G37170 and ATTul_0_1G38110 and ATTul_0_1G47880 and ATTul_0_1G51040 and ATTul_0_2G20230 and ATTul_0_2G45570 and ATTul_0_4G13170 and ATTul_0_4G20280 and ATTul_0_5G62220 and AtCg00510 and AtCg00630 and AtCg01060 | -
photosystem I | Oxidized ferredoxin + Photon + Reduced plastocyanin + 0.00908125 prot_G00066 + 0.00905254 prot_G00078 + 0.0144818 prot_G00204 + 0.00779213 prot_G00305 + 0.0101651 prot_G00310 + 0.00900086 prot_G00524 + 0.0110078 prot_G00610 + 0.01352 prot_G01106 + 0.0137037 prot_G01108 + 0.0110085 prot_G01206 + 0.0496691 prot_G01569 + 0.0500043 prot_G01664 + 0.00296727 prot_P56768 + 0.00359532 prot_P56769 + 0.00648722 prot_P62090 → Reduced ferredoxin + Oxidized plastocyanin | chloroplast | 1.97.1.12 | ATTul_0_CG10200 and ATTul_0_CG10210 and ATTul_0_1G17210 and ATTul_0_1G37170 and ATTul_0_1G38110 and ATTul_0_1G47880 and ATTul_0_1G51040 and ATTul_0_2G20230 and ATTul_0_2G45570 and ATTul_0_4G13170 and ATTul_0_4G20280 and ATTul_0_5G62220 and AtCg00510 and AtCg00630 and AtCg01060 | -
photosystem I | Oxidized ferredoxin + Photon + Reduced plastocyanin + 0.00908125 prot_G00066 + 0.00905254 prot_G00078 + 0.0144818 prot_G00204 + 0.0133527 prot_G00294 + 0.00779213 prot_G00305 + 0.0101651 prot_G00310 + 0.0110078 prot_G00610 + 0.00888745 prot_G00994 + 0.0137037 prot_G01108 + 0.0110085 prot_G01206 + 0.0496691 prot_G01584 + 0.0500043 prot_G01661 + 0.00296727 prot_P56768 + 0.00359532 prot_P56769 + 0.00648722 prot_P62090 → Reduced ferredoxin + Oxidized plastocyanin | chloroplast | 1.97.1.12 | ATTul_0_CG10380 and ATTul_0_CG10390 and ATTul_0_1G12090 and ATTul_0_1G17210 and ATTul_0_1G37170 and ATTul_0_1G38110 and ATTul_0_1G47880 and ATTul_0_1G51040 and ATTul_0_2G45570 and ATTul_0_4G20280 and ATTul_0_4G36330 and ATTul_0_5G62220 and AtCg00510 and AtCg00630 and AtCg01060 | -
photosystem I | Oxidized ferredoxin + Photon + Reduced plastocyanin + 0.00908125 prot_G00066 + 0.00905254 prot_G00078 + 0.0144818 prot_G00204 + 0.0133527 prot_G00294 + 0.00779213 prot_G00305 + 0.0101651 prot_G00310 + 0.0110078 prot_G00610 + 0.00888745 prot_G00994 + 0.0137037 prot_G01108 + 0.0110085 prot_G01206 + 0.0500043 prot_G01575 + 0.0496691 prot_G01584 + 0.00296727 prot_P56768 + 0.00359532 prot_P56769 + 0.00648722 prot_P62090 → Reduced ferredoxin + Oxidized plastocyanin | chloroplast | 1.97.1.12 | ATTul_0_CG10290 and ATTul_0_CG10380 and ATTul_0_1G12090 and ATTul_0_1G17210 and ATTul_0_1G37170 and ATTul_0_1G38110 and ATTul_0_1G47880 and ATTul_0_1G51040 and ATTul_0_2G45570 and ATTul_0_4G20280 and ATTul_0_4G36330 and ATTul_0_5G62220 and AtCg00510 and AtCg00630 and AtCg01060 | -
photosystem I | Oxidized ferredoxin + Photon + Reduced plastocyanin + 0.00908125 prot_G00066 + 0.00905254 prot_G00078 + 0.0144818 prot_G00204 + 0.0133527 prot_G00294 + 0.00779213 prot_G00305 + 0.0101651 prot_G00310 + 0.0110078 prot_G00610 + 0.00888745 prot_G00994 + 0.0137037 prot_G01108 + 0.0110085 prot_G01206 + 0.0490568 prot_G01651 + 0.0500043 prot_G01661 + 0.00296727 prot_P56768 + 0.00359532 prot_P56769 + 0.00648722 prot_P62090 → Reduced ferredoxin + Oxidized plastocyanin | chloroplast | 1.97.1.12 | ATTul_0_CG10280 and ATTul_0_CG10390 and ATTul_0_1G12090 and ATTul_0_1G17210 and ATTul_0_1G37170 and ATTul_0_1G38110 and ATTul_0_1G47880 and ATTul_0_1G51040 and ATTul_0_2G45570 and ATTul_0_4G20280 and ATTul_0_4G36330 and ATTul_0_5G62220 and AtCg00510 and AtCg00630 and AtCg01060 | -
photosystem I | Oxidized ferredoxin + Photon + Reduced plastocyanin + 0.00908125 prot_G00066 + 0.00905254 prot_G00078 + 0.0144818 prot_G00204 + 0.0133527 prot_G00294 + 0.00779213 prot_G00305 + 0.0101651 prot_G00310 + 0.0110078 prot_G00610 + 0.00888745 prot_G00994 + 0.0137037 prot_G01108 + 0.0110085 prot_G01206 + 0.0496691 prot_G01584 + 0.0500043 prot_G01664 + 0.00296727 prot_P56768 + 0.00359532 prot_P56769 + 0.00648722 prot_P62090 → Reduced ferredoxin + Oxidized plastocyanin | chloroplast | 1.97.1.12 | ATTul_0_CG10210 and ATTul_0_CG10380 and ATTul_0_1G12090 and ATTul_0_1G17210 and ATTul_0_1G37170 and ATTul_0_1G38110 and ATTul_0_1G47880 and ATTul_0_1G51040 and ATTul_0_2G45570 and ATTul_0_4G20280 and ATTul_0_4G36330 and ATTul_0_5G62220 and AtCg00510 and AtCg00630 and AtCg01060 | -
photosystem I | Oxidized ferredoxin + Photon + Reduced plastocyanin + 0.00908125 prot_G00066 + 0.00905254 prot_G00078 + 0.0144818 prot_G00204 + 0.0133527 prot_G00294 + 0.00779213 prot_G00305 + 0.0101651 prot_G00310 + 0.0110078 prot_G00610 + 0.00888745 prot_G00994 + 0.0137037 prot_G01108 + 0.0110085 prot_G01206 + 0.0496691 prot_G01569 + 0.0500043 prot_G01661 + 0.00296727 prot_P56768 + 0.00359532 prot_P56769 + 0.00648722 prot_P62090 → Reduced ferredoxin + Oxidized plastocyanin | chloroplast | 1.97.1.12 | ATTul_0_CG10200 and ATTul_0_CG10390 and ATTul_0_1G12090 and ATTul_0_1G17210 and ATTul_0_1G37170 and ATTul_0_1G38110 and ATTul_0_1G47880 and ATTul_0_1G51040 and ATTul_0_2G45570 and ATTul_0_4G20280 and ATTul_0_4G36330 and ATTul_0_5G62220 and AtCg00510 and AtCg00630 and AtCg01060 | -
photosystem I | Oxidized ferredoxin + Photon + Reduced plastocyanin + 0.00905254 prot_G00078 + 0.0144818 prot_G00204 + 0.00779213 prot_G00305 + 0.0101651 prot_G00310 + 0.0110078 prot_G00610 + 0.00904034 prot_G00884 + 0.00888745 prot_G00994 + 0.01352 prot_G01106 + 0.0137037 prot_G01108 + 0.0110085 prot_G01206 + 0.0500043 prot_G01575 + 0.0490568 prot_G01651 + 0.00296727 prot_P56768 + 0.00359532 prot_P56769 + 0.00648722 prot_P62090 → Reduced ferredoxin + Oxidized plastocyanin | chloroplast | 1.97.1.12 | ATTul_0_CG10280 and ATTul_0_CG10290 and ATTul_0_1G17210 and ATTul_0_1G37170 and ATTul_0_1G38110 and ATTul_0_1G51040 and ATTul_0_2G45570 and ATTul_0_3G25220 and ATTul_0_4G13170 and ATTul_0_4G20280 and ATTul_0_4G36330 and ATTul_0_5G62220 and AtCg00510 and AtCg00630 and AtCg01060 | -
photosystem I | Oxidized ferredoxin + Photon + Reduced plastocyanin + 0.00908125 prot_G00066 + 0.00905254 prot_G00078 + 0.0144818 prot_G00204 + 0.0133527 prot_G00294 + 0.00779213 prot_G00305 + 0.0101651 prot_G00310 + 0.0110078 prot_G00610 + 0.00888745 prot_G00994 + 0.0137037 prot_G01108 + 0.0110085 prot_G01206 + 0.0500043 prot_G01575 + 0.0490568 prot_G01651 + 0.00296727 prot_P56768 + 0.00359532 prot_P56769 + 0.00648722 prot_P62090 → Reduced ferredoxin + Oxidized plastocyanin | chloroplast | 1.97.1.12 | ATTul_0_CG10280 and ATTul_0_CG10290 and ATTul_0_1G12090 and ATTul_0_1G17210 and ATTul_0_1G37170 and ATTul_0_1G38110 and ATTul_0_1G47880 and ATTul_0_1G51040 and ATTul_0_2G45570 and ATTul_0_4G20280 and ATTul_0_4G36330 and ATTul_0_5G62220 and AtCg00510 and AtCg00630 and AtCg01060 | -
photosystem I | Oxidized ferredoxin + Photon + Reduced plastocyanin + 0.00908125 prot_G00066 + 0.00905254 prot_G00078 + 0.0144818 prot_G00204 + 0.0133527 prot_G00294 + 0.00779213 prot_G00305 + 0.0101651 prot_G00310 + 0.0110078 prot_G00610 + 0.00888745 prot_G00994 + 0.0137037 prot_G01108 + 0.0110085 prot_G01206 + 0.0490568 prot_G01651 + 0.0500043 prot_G01664 + 0.00296727 prot_P56768 + 0.00359532 prot_P56769 + 0.00648722 prot_P62090 → Reduced ferredoxin + Oxidized plastocyanin | chloroplast | 1.97.1.12 | ATTul_0_CG10210 and ATTul_0_CG10280 and ATTul_0_1G12090 and ATTul_0_1G17210 and ATTul_0_1G37170 and ATTul_0_1G38110 and ATTul_0_1G47880 and ATTul_0_1G51040 and ATTul_0_2G45570 and ATTul_0_4G20280 and ATTul_0_4G36330 and ATTul_0_5G62220 and AtCg00510 and AtCg00630 and AtCg01060 | -
photosystem I | Oxidized ferredoxin + Photon + Reduced plastocyanin + 0.00908125 prot_G00066 + 0.00905254 prot_G00078 + 0.0144818 prot_G00204 + 0.0133527 prot_G00294 + 0.00779213 prot_G00305 + 0.0101651 prot_G00310 + 0.0110078 prot_G00610 + 0.00888745 prot_G00994 + 0.0137037 prot_G01108 + 0.0110085 prot_G01206 + 0.0496691 prot_G01569 + 0.0500043 prot_G01575 + 0.00296727 prot_P56768 + 0.00359532 prot_P56769 + 0.00648722 prot_P62090 → Reduced ferredoxin + Oxidized plastocyanin | chloroplast | 1.97.1.12 | ATTul_0_CG10200 and ATTul_0_CG10290 and ATTul_0_1G12090 and ATTul_0_1G17210 and ATTul_0_1G37170 and ATTul_0_1G38110 and ATTul_0_1G47880 and ATTul_0_1G51040 and ATTul_0_2G45570 and ATTul_0_4G20280 and ATTul_0_4G36330 and ATTul_0_5G62220 and AtCg00510 and AtCg00630 and AtCg01060 | -
photosystem I | Oxidized ferredoxin + Photon + Reduced plastocyanin + 0.00908125 prot_G00066 + 0.00905254 prot_G00078 + 0.0144818 prot_G00204 + 0.0133527 prot_G00294 + 0.00779213 prot_G00305 + 0.0101651 prot_G00310 + 0.0110078 prot_G00610 + 0.00888745 prot_G00994 + 0.0137037 prot_G01108 + 0.0110085 prot_G01206 + 0.0496691 prot_G01569 + 0.0500043 prot_G01664 + 0.00296727 prot_P56768 + 0.00359532 prot_P56769 + 0.00648722 prot_P62090 → Reduced ferredoxin + Oxidized plastocyanin | chloroplast | 1.97.1.12 | ATTul_0_CG10200 and ATTul_0_CG10210 and ATTul_0_1G12090 and ATTul_0_1G17210 and ATTul_0_1G37170 and ATTul_0_1G38110 and ATTul_0_1G47880 and ATTul_0_1G51040 and ATTul_0_2G45570 and ATTul_0_4G20280 and ATTul_0_4G36330 and ATTul_0_5G62220 and AtCg00510 and AtCg00630 and AtCg01060 | -
photosystem I | Oxidized ferredoxin + Photon + Reduced plastocyanin + 0.00905254 prot_G00078 + 0.0144818 prot_G00204 + 0.0133527 prot_G00294 + 0.00779213 prot_G00305 + 0.0101651 prot_G00310 + 0.00900086 prot_G00524 + 0.0110078 prot_G00610 + 0.00904034 prot_G00884 + 0.0137037 prot_G01108 + 0.0110085 prot_G01206 + 0.0496691 prot_G01584 + 0.0500043 prot_G01661 + 0.00296727 prot_P56768 + 0.00359532 prot_P56769 + 0.00648722 prot_P62090 → Reduced ferredoxin + Oxidized plastocyanin | chloroplast | 1.97.1.12 | ATTul_0_CG10380 and ATTul_0_CG10390 and ATTul_0_1G12090 and ATTul_0_1G17210 and ATTul_0_1G37170 and ATTul_0_1G38110 and ATTul_0_1G51040 and ATTul_0_2G20230 and ATTul_0_2G45570 and ATTul_0_3G25220 and ATTul_0_4G20280 and ATTul_0_5G62220 and AtCg00510 and AtCg00630 and AtCg01060 | -
photosystem I | Oxidized ferredoxin + Photon + Reduced plastocyanin + 0.00905254 prot_G00078 + 0.0144818 prot_G00204 + 0.0133527 prot_G00294 + 0.00779213 prot_G00305 + 0.0101651 prot_G00310 + 0.00900086 prot_G00524 + 0.0110078 prot_G00610 + 0.00904034 prot_G00884 + 0.0137037 prot_G01108 + 0.0110085 prot_G01206 + 0.0500043 prot_G01575 + 0.0496691 prot_G01584 + 0.00296727 prot_P56768 + 0.00359532 prot_P56769 + 0.00648722 prot_P62090 → Reduced ferredoxin + Oxidized plastocyanin | chloroplast | 1.97.1.12 | ATTul_0_CG10290 and ATTul_0_CG10380 and ATTul_0_1G12090 and ATTul_0_1G17210 and ATTul_0_1G37170 and ATTul_0_1G38110 and ATTul_0_1G51040 and ATTul_0_2G20230 and ATTul_0_2G45570 and ATTul_0_3G25220 and ATTul_0_4G20280 and ATTul_0_5G62220 and AtCg00510 and AtCg00630 and AtCg01060 | -
photosystem I | Oxidized ferredoxin + Photon + Reduced plastocyanin + 0.00905254 prot_G00078 + 0.0144818 prot_G00204 + 0.0133527 prot_G00294 + 0.00779213 prot_G00305 + 0.0101651 prot_G00310 + 0.00900086 prot_G00524 + 0.0110078 prot_G00610 + 0.00904034 prot_G00884 + 0.0137037 prot_G01108 + 0.0110085 prot_G01206 + 0.0490568 prot_G01651 + 0.0500043 prot_G01661 + 0.00296727 prot_P56768 + 0.00359532 prot_P56769 + 0.00648722 prot_P62090 → Reduced ferredoxin + Oxidized plastocyanin | chloroplast | 1.97.1.12 | ATTul_0_CG10280 and ATTul_0_CG10390 and ATTul_0_1G12090 and ATTul_0_1G17210 and ATTul_0_1G37170 and ATTul_0_1G38110 and ATTul_0_1G51040 and ATTul_0_2G20230 and ATTul_0_2G45570 and ATTul_0_3G25220 and ATTul_0_4G20280 and ATTul_0_5G62220 and AtCg00510 and AtCg00630 and AtCg01060 | -
photosystem I | Oxidized ferredoxin + Photon + Reduced plastocyanin + 0.00905254 prot_G00078 + 0.0144818 prot_G00204 + 0.0133527 prot_G00294 + 0.00779213 prot_G00305 + 0.0101651 prot_G00310 + 0.00900086 prot_G00524 + 0.0110078 prot_G00610 + 0.00904034 prot_G00884 + 0.0137037 prot_G01108 + 0.0110085 prot_G01206 + 0.0496691 prot_G01584 + 0.0500043 prot_G01664 + 0.00296727 prot_P56768 + 0.00359532 prot_P56769 + 0.00648722 prot_P62090 → Reduced ferredoxin + Oxidized plastocyanin | chloroplast | 1.97.1.12 | ATTul_0_CG10210 and ATTul_0_CG10380 and ATTul_0_1G12090 and ATTul_0_1G17210 and ATTul_0_1G37170 and ATTul_0_1G38110 and ATTul_0_1G51040 and ATTul_0_2G20230 and ATTul_0_2G45570 and ATTul_0_3G25220 and ATTul_0_4G20280 and ATTul_0_5G62220 and AtCg00510 and AtCg00630 and AtCg01060 | -
photosystem I | Oxidized ferredoxin + Photon + Reduced plastocyanin + 0.00905254 prot_G00078 + 0.0144818 prot_G00204 + 0.0133527 prot_G00294 + 0.00779213 prot_G00305 + 0.0101651 prot_G00310 + 0.00900086 prot_G00524 + 0.0110078 prot_G00610 + 0.00904034 prot_G00884 + 0.0137037 prot_G01108 + 0.0110085 prot_G01206 + 0.0496691 prot_G01569 + 0.0500043 prot_G01661 + 0.00296727 prot_P56768 + 0.00359532 prot_P56769 + 0.00648722 prot_P62090 → Reduced ferredoxin + Oxidized plastocyanin | chloroplast | 1.97.1.12 | ATTul_0_CG10200 and ATTul_0_CG10390 and ATTul_0_1G12090 and ATTul_0_1G17210 and ATTul_0_1G37170 and ATTul_0_1G38110 and ATTul_0_1G51040 and ATTul_0_2G20230 and ATTul_0_2G45570 and ATTul_0_3G25220 and ATTul_0_4G20280 and ATTul_0_5G62220 and AtCg00510 and AtCg00630 and AtCg01060 | -
photosystem I | Oxidized ferredoxin + Photon + Reduced plastocyanin + 0.00905254 prot_G00078 + 0.0144818 prot_G00204 + 0.0133527 prot_G00294 + 0.00779213 prot_G00305 + 0.0101651 prot_G00310 + 0.00900086 prot_G00524 + 0.0110078 prot_G00610 + 0.00904034 prot_G00884 + 0.0137037 prot_G01108 + 0.0110085 prot_G01206 + 0.0500043 prot_G01575 + 0.0490568 prot_G01651 + 0.00296727 prot_P56768 + 0.00359532 prot_P56769 + 0.00648722 prot_P62090 → Reduced ferredoxin + Oxidized plastocyanin | chloroplast | 1.97.1.12 | ATTul_0_CG10280 and ATTul_0_CG10290 and ATTul_0_1G12090 and ATTul_0_1G17210 and ATTul_0_1G37170 and ATTul_0_1G38110 and ATTul_0_1G51040 and ATTul_0_2G20230 and ATTul_0_2G45570 and ATTul_0_3G25220 and ATTul_0_4G20280 and ATTul_0_5G62220 and AtCg00510 and AtCg00630 and AtCg01060 | -
photosystem I | Oxidized ferredoxin + Photon + Reduced plastocyanin + 0.00905254 prot_G00078 + 0.0144818 prot_G00204 + 0.00779213 prot_G00305 + 0.0101651 prot_G00310 + 0.0110078 prot_G00610 + 0.00904034 prot_G00884 + 0.00888745 prot_G00994 + 0.01352 prot_G01106 + 0.0137037 prot_G01108 + 0.0110085 prot_G01206 + 0.0490568 prot_G01651 + 0.0500043 prot_G01664 + 0.00296727 prot_P56768 + 0.00359532 prot_P56769 + 0.00648722 prot_P62090 → Reduced ferredoxin + Oxidized plastocyanin | chloroplast | 1.97.1.12 | ATTul_0_CG10210 and ATTul_0_CG10280 and ATTul_0_1G17210 and ATTul_0_1G37170 and ATTul_0_1G38110 and ATTul_0_1G51040 and ATTul_0_2G45570 and ATTul_0_3G25220 and ATTul_0_4G13170 and ATTul_0_4G20280 and ATTul_0_4G36330 and ATTul_0_5G62220 and AtCg00510 and AtCg00630 and AtCg01060 | -
photosystem I | Oxidized ferredoxin + Photon + Reduced plastocyanin + 0.00905254 prot_G00078 + 0.0144818 prot_G00204 + 0.0133527 prot_G00294 + 0.00779213 prot_G00305 + 0.0101651 prot_G00310 + 0.00900086 prot_G00524 + 0.0110078 prot_G00610 + 0.00904034 prot_G00884 + 0.0137037 prot_G01108 + 0.0110085 prot_G01206 + 0.0490568 prot_G01651 + 0.0500043 prot_G01664 + 0.00296727 prot_P56768 + 0.00359532 prot_P56769 + 0.00648722 prot_P62090 → Reduced ferredoxin + Oxidized plastocyanin | chloroplast | 1.97.1.12 | ATTul_0_CG10210 and ATTul_0_CG10280 and ATTul_0_1G12090 and ATTul_0_1G17210 and ATTul_0_1G37170 and ATTul_0_1G38110 and ATTul_0_1G51040 and ATTul_0_2G20230 and ATTul_0_2G45570 and ATTul_0_3G25220 and ATTul_0_4G20280 and ATTul_0_5G62220 and AtCg00510 and AtCg00630 and AtCg01060 | -
photosystem I | Oxidized ferredoxin + Photon + Reduced plastocyanin + 0.00905254 prot_G00078 + 0.0144818 prot_G00204 + 0.0133527 prot_G00294 + 0.00779213 prot_G00305 + 0.0101651 prot_G00310 + 0.00900086 prot_G00524 + 0.0110078 prot_G00610 + 0.00904034 prot_G00884 + 0.0137037 prot_G01108 + 0.0110085 prot_G01206 + 0.0496691 prot_G01569 + 0.0500043 prot_G01575 + 0.00296727 prot_P56768 + 0.00359532 prot_P56769 + 0.00648722 prot_P62090 → Reduced ferredoxin + Oxidized plastocyanin | chloroplast | 1.97.1.12 | ATTul_0_CG10200 and ATTul_0_CG10290 and ATTul_0_1G12090 and ATTul_0_1G17210 and ATTul_0_1G37170 and ATTul_0_1G38110 and ATTul_0_1G51040 and ATTul_0_2G20230 and ATTul_0_2G45570 and ATTul_0_3G25220 and ATTul_0_4G20280 and ATTul_0_5G62220 and AtCg00510 and AtCg00630 and AtCg01060 | -
photosystem I | Oxidized ferredoxin + Photon + Reduced plastocyanin + 0.00905254 prot_G00078 + 0.0144818 prot_G00204 + 0.0133527 prot_G00294 + 0.00779213 prot_G00305 + 0.0101651 prot_G00310 + 0.00900086 prot_G00524 + 0.0110078 prot_G00610 + 0.00904034 prot_G00884 + 0.0137037 prot_G01108 + 0.0110085 prot_G01206 + 0.0496691 prot_G01569 + 0.0500043 prot_G01664 + 0.00296727 prot_P56768 + 0.00359532 prot_P56769 + 0.00648722 prot_P62090 → Reduced ferredoxin + Oxidized plastocyanin | chloroplast | 1.97.1.12 | ATTul_0_CG10200 and ATTul_0_CG10210 and ATTul_0_1G12090 and ATTul_0_1G17210 and ATTul_0_1G37170 and ATTul_0_1G38110 and ATTul_0_1G51040 and ATTul_0_2G20230 and ATTul_0_2G45570 and ATTul_0_3G25220 and ATTul_0_4G20280 and ATTul_0_5G62220 and AtCg00510 and AtCg00630 and AtCg01060 | -
photosystem I | Oxidized ferredoxin + Photon + Reduced plastocyanin + 0.00908125 prot_G00066 + 0.00905254 prot_G00078 + 0.0144818 prot_G00204 + 0.0133527 prot_G00294 + 0.00779213 prot_G00305 + 0.0101651 prot_G00310 + 0.00900086 prot_G00524 + 0.0110078 prot_G00610 + 0.0137037 prot_G01108 + 0.0110085 prot_G01206 + 0.0496691 prot_G01584 + 0.0500043 prot_G01661 + 0.00296727 prot_P56768 + 0.00359532 prot_P56769 + 0.00648722 prot_P62090 → Reduced ferredoxin + Oxidized plastocyanin | chloroplast | 1.97.1.12 | ATTul_0_CG10380 and ATTul_0_CG10390 and ATTul_0_1G12090 and ATTul_0_1G17210 and ATTul_0_1G37170 and ATTul_0_1G38110 and ATTul_0_1G47880 and ATTul_0_1G51040 and ATTul_0_2G20230 and ATTul_0_2G45570 and ATTul_0_4G20280 and ATTul_0_5G62220 and AtCg00510 and AtCg00630 and AtCg01060 | -
photosystem I | Oxidized ferredoxin + Photon + Reduced plastocyanin + 0.00908125 prot_G00066 + 0.00905254 prot_G00078 + 0.0144818 prot_G00204 + 0.0133527 prot_G00294 + 0.00779213 prot_G00305 + 0.0101651 prot_G00310 + 0.00900086 prot_G00524 + 0.0110078 prot_G00610 + 0.0137037 prot_G01108 + 0.0110085 prot_G01206 + 0.0500043 prot_G01575 + 0.0496691 prot_G01584 + 0.00296727 prot_P56768 + 0.00359532 prot_P56769 + 0.00648722 prot_P62090 → Reduced ferredoxin + Oxidized plastocyanin | chloroplast | 1.97.1.12 | ATTul_0_CG10290 and ATTul_0_CG10380 and ATTul_0_1G12090 and ATTul_0_1G17210 and ATTul_0_1G37170 and ATTul_0_1G38110 and ATTul_0_1G47880 and ATTul_0_1G51040 and ATTul_0_2G20230 and ATTul_0_2G45570 and ATTul_0_4G20280 and ATTul_0_5G62220 and AtCg00510 and AtCg00630 and AtCg01060 | -
photosystem I | Oxidized ferredoxin + Photon + Reduced plastocyanin + 0.00908125 prot_G00066 + 0.00905254 prot_G00078 + 0.0144818 prot_G00204 + 0.0133527 prot_G00294 + 0.00779213 prot_G00305 + 0.0101651 prot_G00310 + 0.00900086 prot_G00524 + 0.0110078 prot_G00610 + 0.0137037 prot_G01108 + 0.0110085 prot_G01206 + 0.0490568 prot_G01651 + 0.0500043 prot_G01661 + 0.00296727 prot_P56768 + 0.00359532 prot_P56769 + 0.00648722 prot_P62090 → Reduced ferredoxin + Oxidized plastocyanin | chloroplast | 1.97.1.12 | ATTul_0_CG10280 and ATTul_0_CG10390 and ATTul_0_1G12090 and ATTul_0_1G17210 and ATTul_0_1G37170 and ATTul_0_1G38110 and ATTul_0_1G47880 and ATTul_0_1G51040 and ATTul_0_2G20230 and ATTul_0_2G45570 and ATTul_0_4G20280 and ATTul_0_5G62220 and AtCg00510 and AtCg00630 and AtCg01060 | -
photosystem I | Oxidized ferredoxin + Photon + Reduced plastocyanin + 0.00908125 prot_G00066 + 0.00905254 prot_G00078 + 0.0144818 prot_G00204 + 0.0133527 prot_G00294 + 0.00779213 prot_G00305 + 0.0101651 prot_G00310 + 0.00900086 prot_G00524 + 0.0110078 prot_G00610 + 0.0137037 prot_G01108 + 0.0110085 prot_G01206 + 0.0496691 prot_G01584 + 0.0500043 prot_G01664 + 0.00296727 prot_P56768 + 0.00359532 prot_P56769 + 0.00648722 prot_P62090 → Reduced ferredoxin + Oxidized plastocyanin | chloroplast | 1.97.1.12 | ATTul_0_CG10210 and ATTul_0_CG10380 and ATTul_0_1G12090 and ATTul_0_1G17210 and ATTul_0_1G37170 and ATTul_0_1G38110 and ATTul_0_1G47880 and ATTul_0_1G51040 and ATTul_0_2G20230 and ATTul_0_2G45570 and ATTul_0_4G20280 and ATTul_0_5G62220 and AtCg00510 and AtCg00630 and AtCg01060 | -
photosystem I | Oxidized ferredoxin + Photon + Reduced plastocyanin + 0.00908125 prot_G00066 + 0.00905254 prot_G00078 + 0.0144818 prot_G00204 + 0.0133527 prot_G00294 + 0.00779213 prot_G00305 + 0.0101651 prot_G00310 + 0.00900086 prot_G00524 + 0.0110078 prot_G00610 + 0.0137037 prot_G01108 + 0.0110085 prot_G01206 + 0.0496691 prot_G01569 + 0.0500043 prot_G01661 + 0.00296727 prot_P56768 + 0.00359532 prot_P56769 + 0.00648722 prot_P62090 → Reduced ferredoxin + Oxidized plastocyanin | chloroplast | 1.97.1.12 | ATTul_0_CG10200 and ATTul_0_CG10390 and ATTul_0_1G12090 and ATTul_0_1G17210 and ATTul_0_1G37170 and ATTul_0_1G38110 and ATTul_0_1G47880 and ATTul_0_1G51040 and ATTul_0_2G20230 and ATTul_0_2G45570 and ATTul_0_4G20280 and ATTul_0_5G62220 and AtCg00510 and AtCg00630 and AtCg01060 | -
photosystem I | Oxidized ferredoxin + Photon + Reduced plastocyanin + 0.00908125 prot_G00066 + 0.00905254 prot_G00078 + 0.0144818 prot_G00204 + 0.0133527 prot_G00294 + 0.00779213 prot_G00305 + 0.0101651 prot_G00310 + 0.00900086 prot_G00524 + 0.0110078 prot_G00610 + 0.0137037 prot_G01108 + 0.0110085 prot_G01206 + 0.0500043 prot_G01575 + 0.0490568 prot_G01651 + 0.00296727 prot_P56768 + 0.00359532 prot_P56769 + 0.00648722 prot_P62090 → Reduced ferredoxin + Oxidized plastocyanin | chloroplast | 1.97.1.12 | ATTul_0_CG10280 and ATTul_0_CG10290 and ATTul_0_1G12090 and ATTul_0_1G17210 and ATTul_0_1G37170 and ATTul_0_1G38110 and ATTul_0_1G47880 and ATTul_0_1G51040 and ATTul_0_2G20230 and ATTul_0_2G45570 and ATTul_0_4G20280 and ATTul_0_5G62220 and AtCg00510 and AtCg00630 and AtCg01060 | -
photosystem I | Oxidized ferredoxin + Photon + Reduced plastocyanin + 0.00908125 prot_G00066 + 0.00905254 prot_G00078 + 0.0144818 prot_G00204 + 0.0133527 prot_G00294 + 0.00779213 prot_G00305 + 0.0101651 prot_G00310 + 0.00900086 prot_G00524 + 0.0110078 prot_G00610 + 0.0137037 prot_G01108 + 0.0110085 prot_G01206 + 0.0490568 prot_G01651 + 0.0500043 prot_G01664 + 0.00296727 prot_P56768 + 0.00359532 prot_P56769 + 0.00648722 prot_P62090 → Reduced ferredoxin + Oxidized plastocyanin | chloroplast | 1.97.1.12 | ATTul_0_CG10210 and ATTul_0_CG10280 and ATTul_0_1G12090 and ATTul_0_1G17210 and ATTul_0_1G37170 and ATTul_0_1G38110 and ATTul_0_1G47880 and ATTul_0_1G51040 and ATTul_0_2G20230 and ATTul_0_2G45570 and ATTul_0_4G20280 and ATTul_0_5G62220 and AtCg00510 and AtCg00630 and AtCg01060 | -
photosystem I | Oxidized ferredoxin + Photon + Reduced plastocyanin + 0.00905254 prot_G00078 + 0.0144818 prot_G00204 + 0.00779213 prot_G00305 + 0.0101651 prot_G00310 + 0.0110078 prot_G00610 + 0.00904034 prot_G00884 + 0.00888745 prot_G00994 + 0.01352 prot_G01106 + 0.0137037 prot_G01108 + 0.0110085 prot_G01206 + 0.0496691 prot_G01569 + 0.0500043 prot_G01575 + 0.00296727 prot_P56768 + 0.00359532 prot_P56769 + 0.00648722 prot_P62090 → Reduced ferredoxin + Oxidized plastocyanin | chloroplast | 1.97.1.12 | ATTul_0_CG10200 and ATTul_0_CG10290 and ATTul_0_1G17210 and ATTul_0_1G37170 and ATTul_0_1G38110 and ATTul_0_1G51040 and ATTul_0_2G45570 and ATTul_0_3G25220 and ATTul_0_4G13170 and ATTul_0_4G20280 and ATTul_0_4G36330 and ATTul_0_5G62220 and AtCg00510 and AtCg00630 and AtCg01060 | -
photosystem I | Oxidized ferredoxin + Photon + Reduced plastocyanin + 0.00908125 prot_G00066 + 0.00905254 prot_G00078 + 0.0144818 prot_G00204 + 0.0133527 prot_G00294 + 0.00779213 prot_G00305 + 0.0101651 prot_G00310 + 0.00900086 prot_G00524 + 0.0110078 prot_G00610 + 0.0137037 prot_G01108 + 0.0110085 prot_G01206 + 0.0496691 prot_G01569 + 0.0500043 prot_G01575 + 0.00296727 prot_P56768 + 0.00359532 prot_P56769 + 0.00648722 prot_P62090 → Reduced ferredoxin + Oxidized plastocyanin | chloroplast | 1.97.1.12 | ATTul_0_CG10200 and ATTul_0_CG10290 and ATTul_0_1G12090 and ATTul_0_1G17210 and ATTul_0_1G37170 and ATTul_0_1G38110 and ATTul_0_1G47880 and ATTul_0_1G51040 and ATTul_0_2G20230 and ATTul_0_2G45570 and ATTul_0_4G20280 and ATTul_0_5G62220 and AtCg00510 and AtCg00630 and AtCg01060 | -